Thiamine metabolism in Ruminococcaceae bacterium UBA1821 / [Clostridium] sp. CAG:678 (metagenomic species pangenome msp_0762)
Subsystem of Gut microbiome atlas model msp_0762, a genome-scale metabolic model of Ruminococcaceae bacterium UBA1821 / [Clostridium] sp. CAG:678 (metagenomic species pangenome msp_0762). It holds 9 reactions.
The model file names no subsystems; reactions are grouped by the subsystem or pathway that their identifiers have in BiGG, VMH, KEGG or MetaCyc, so a group may be only a fragment of its pathway.

- ATP + Toxopyrimidine -> ADP + 4-Amino-5-phosphomethyl-2-methylpyrimidine in the cytosol. ATP:4-amino-5-hydroxymethyl-2-methylpyrimidine 5-phosphotransferase (EC 2.7.1.49), no gene assigned.
- ATP + 4-Amino-5-phosphomethyl-2-methylpyrimidine <-> ADP + 4-Amino-2-methyl-5-diphosphomethylpyrimidine in the cytosol. ATP:4-amino-2-methyl-5-phosphomethylpyrimidine phosphotransferase (EC 2.7.4.7), no gene assigned.
- H+ + 4-Methyl-5--2-phosphoethyl-thiazole + 4-Amino-2-methyl-5-diphosphomethylpyrimidine <-> PPi + Thiamine phosphate in the cytosol. 2-Methyl-4-amino-5-hydroxymethylpyrimidine-diphosphate:4-methyl-5- (EC 2.5.1.3), no gene assigned.
- H2O + Thiamine phosphate -> Phosphate + H+ + Thiamin in the cytosol. thiamin phosphatase, extracellular (EC 3.1.3.-, 3.1.3.2), no gene assigned.
- ATP + Thiamin -> AMP + TPP in the cytosol. ATP:thiamin pyrophosphotransferase (EC 2.7.6.2), no gene assigned.
- H2O + TPP -> Phosphate + H+ + Thiamine phosphate in the cytosol. Thiamin diphosphate phosphohydrolase (EC 3.6.1.15), no gene assigned.
- ATP + TPP <-> ADP + Thiamin triphosphate in the cytosol. ATP:thiamin pyrophosphotransferase (EC 2.7.4.15, 2.7.6.2), no gene assigned.
- Pyruvate + H+ + Glyceraldehyde3-phosphate -> CO2 + 1-deoxy-D-xylulose5-phosphate in the cytosol. 1-Deoxy-D-xylulose-5-phosphate pyruvate-lyase (carboxylating) (EC 2.2.1.7), no gene assigned.
- L-Cysteine + C15811 <-> L-Alanine + C15812 in the cytosol. L-cysteine:[ThiI] sulfurtransferase (EC 2.8.1.7), no gene assigned.